L-lysine biosynthesis I in an organism or community that the file does not name
Subsystem of gapseq_com (YunliEricHsieh/IMIC), a genome-scale metabolic model of an organism or community that the file does not name. It holds 14 reactions and 19 genes.
The model file names no subsystems; reactions are grouped by the subsystem or pathway that their identifiers have in BiGG, VMH, KEGG or MetaCyc, so a group may be only a fragment of its pathway.

1. meso-2,6-diaminoheptanedioate carboxy-lyase (L-lysine-forming) (MNXR190874_c8)
   H+-c0 + meso-2,6-Diaminopimelate-c0 => L-Lysine-c0 + CO2-c0  (c 8)
   Genes: HLX50_10770

2. ATP:L-aspartate 4-phosphotransferase (MNXR96085_c8)
   L-Aspartate-c0 + ATP-c0 => 4-Phospho-L-aspartate-c0 + ADP-c0  (c 8)
   Genes: HLX50_20500

3. ATP:L-aspartate 4-phosphotransferase (MNXR96085_c8_r)
   4-Phospho-L-aspartate-c0 + ADP-c0 => L-Aspartate-c0 + ATP-c0  (c 8)
   Genes: HLX50_01315 or HLX50_08790 or HLX50_21035

4. L-Aspartate-4-semialdehyde:NADP+ oxidoreductase (phosphorylating) (MNXR96039_c8_r)
   H+-c0 + 4-Phospho-L-aspartate-c0 + NADPH-c0 => L-Aspartate4-semialdehyde-c0 + NADP-c0 + Phosphate-c0  (c 8)

5. L-Aspartate-4-semialdehyde:NADP+ oxidoreductase (phosphorylating) (MNXR96039_c8)
   L-Aspartate4-semialdehyde-c0 + NADP-c0 + Phosphate-c0 => H+-c0 + 4-Phospho-L-aspartate-c0 + NADPH-c0  (c 8)
   Genes: HLX50_12040

6. 2,3,4,5-Tetrahydrodipicolinate:NAD+ oxidoreductase (MNXR134417_c8)
   H+-c0 + NADH-c0 + (2S,4S)-4-Hydroxy-2,3,4,5-tetrahydrodipicolinate-c0 => tetrahydrodipicolinate-c0 + NAD-c0 + H2O-c0  (c 8)
   Genes: HLX50_07895 or HLX50_19220 or HLX50_21180

7. Succinyl-CoA:2,3,4,5-tetrahydropyridine-2,6-dicarboxylate N-succinyltransferase (MNXR188900_c8)
   Succinyl-CoA-c0 + tetrahydrodipicolinate-c0 + H2O-c0 => N-Succinyl-L-2-amino-6-oxopimelate-c0 + CoA-c0  (c 8)
   Genes: HLX50_03305 or HLX50_10805

8. N-Succinyl-L-2,6-diaminoheptanedioate:2-oxoglutarate amino-transferase (MNXR104301_c8_r)
   N-Succinyl-L-2-amino-6-oxopimelate-c0 + L-Glutamate-c0 => 2-Oxoglutarate-c0 + N-Succinyl-L-2,6-diaminopimelate-c0  (c 8)
   Genes: HLX50_05355 or HLX50_09775 or HLX50_10420 or HLX50_18945 or HLX50_19225

9. N-Succinyl-L-2,6-diaminoheptanedioate:2-oxoglutarate amino-transferase (MNXR104301_c8)
   2-Oxoglutarate-c0 + N-Succinyl-L-2,6-diaminopimelate-c0 => N-Succinyl-L-2-amino-6-oxopimelate-c0 + L-Glutamate-c0  (c 8)
   Genes: HLX50_08110

10. N-Succinyl-LL-2,6-diaminoheptanedioate amidohydrolase (MNXR104300_c8)
   N-Succinyl-L-2,6-diaminopimelate-c0 + H2O-c0 => Succinate-c0 + LL-2,6-Diaminopimelate-c0  (c 8)
   Genes: HLX50_05355 or HLX50_09775 or HLX50_10420 or HLX50_18945 or HLX50_19225

11. LL-2,6-Diaminoheptanedioate 2-epimerase (MNXR97143_c8)
   LL-2,6-Diaminopimelate-c0 => meso-2,6-Diaminopimelate-c0  (c 8)
   Genes: HLX50_03515

12. LL-2,6-Diaminoheptanedioate 2-epimerase (MNXR97143_c8_r)
   meso-2,6-Diaminopimelate-c0 => LL-2,6-Diaminopimelate-c0  (c 8)

13. 2,3,4,5-Tetrahydrodipicolinate:NADP+ oxidoreductase (MNXR134418_c8)
   H+-c0 + (2S,4S)-4-Hydroxy-2,3,4,5-tetrahydrodipicolinate-c0 + NADPH-c0 => tetrahydrodipicolinate-c0 + NADP-c0 + H2O-c0  (c 8)
   Genes: HLX50_05355 or HLX50_09775 or HLX50_10420 or HLX50_18945 or HLX50_19225

14. L-Aspartate-4-semialdehyde hydro-lyase (adding pyruvate and cyclizing) (MNXR125801_c8)
   Pyruvate-c0 + L-Aspartate4-semialdehyde-c0 => H+-c0 + (2S,4S)-4-Hydroxy-2,3,4,5-tetrahydrodipicolinate-c0 + H2O-c0  (c 8)
   Genes: HLX50_21665

Genes: HLX50_10770, HLX50_20500, HLX50_12040, HLX50_21665, HLX50_05355, HLX50_09775, HLX50_10420, HLX50_18945, HLX50_19225, HLX50_03515, HLX50_07895, HLX50_19220, HLX50_21180, HLX50_03305, HLX50_10805, HLX50_08110, HLX50_01315, HLX50_08790, HLX50_21035